workspaceWorkingMsiModel25Aug (franciscozorrilla/Chalmers-iGEM2018): Tricarboxylic acid cycle and glyoxylate/dicarboxylate metabolism
Organism: an organism or community that the file does not name
30 reactions.

1. HMR_4111, EC 1.1.1.42
   m02662c -> m01306c + m01596c

2. HMR_4209, EC 1.2.4.2
   m01306c + m02984c -> m00765m + m01596c

3. HMR_6413, EC 1.2.4.2
   m00765m + m02393m -> m02934m + m02984c

4. HMR_6414, EC 2.3.1.61
   m01597c + m02934m <-> m01701m + m02944m

5. HMR_3787, EC 2.8.3.5
   m01253c + m02944m -> m01255c + m02943c

6. HMR_4147, EC 6.2.1.4
   m01597c + m02034c + m02943c <-> m01948c + m02751c + m02944m

7. HMR_4152, EC 6.2.1.5
   m01285c + m02751c + m02944m <-> m01371c + m01597c + m02943c

8. HMR_4149, EC 2.3.3.8
   m01371c + m01587c + m01597c -> m01261c + m01285c + m02633c + m02751c

9. HMR_4145, EC 2.3.3.1, 2.3.3.3
   m01261c + m02040c + m02633c <-> m01587c + m01597c

10. HMR_4454, EC 4.2.1.3
   m01587c <-> m02183c

11. HMR_0710, EC 1.1.1.42
   m02183c + m02554c -> m01306c + m01596c + m02039c + m02555c

12. HMR_5297, EC 1.2.4.2
   m01306c + m01597c + m02552c -> m01596c + m02039c + m02553c + m02944m

13. HMR_4139, EC 1.1.1.37
   m02039c + m02553c + m02633c <-> m02439c + m02552c

14. HMR_4408, EC 4.2.1.2
   m01862c + m02040c <-> m02439c

15. HMR_3957, EC 1.1.1.41
   m02183c + m02552c -> m01306c + m01596c + m02039c + m02553c

16. HMR_6411, EC 1.2.4.2
   m01306c + m02393m -> m01596c + m02934m

17. HMR_4465, EC 1.1.1.79, 1.1.1.81
   m02039c + m02154c + m02555c -> m01982c + m02554c

18. HMR_4585, EC 1.1.1.42
   m02039c + m02555c + m02662c <-> m02183c + m02554c

19. HMR_4588, EC 1.1.1.42
   m02039c + m02553c + m02662c <-> m02183c + m02552c

20. HMR_4589, EC 4.2.1.3
   m01580c + m02040c <-> m02183c

21. HMR_8775, EC 1.2.1.3, 1.2.1.4, 1.2.1.5
   m01997c + m02040c + m02552c -> m01998c + m02039c + m02553c

22. HMR_8782, EC 1.1.1.79, 1.1.1.81
   m02039c + m02154c + m02553c -> m01982c + m02552c

23. HMR_8780, EC 1.1.1.27
   m02007c + m02040c + m02552c -> m02039c + m02553c + m02661c

24. HMR_4458, EC 4.2.1.3
   m01580c + m02040c <-> m01587c

25. HMR_5294, EC 4.1.-.-
   m01587c -> m01252c + m02633c

26. HMR_8772, EC 2.7.1.3
   m01371c + m01759c -> m01285c + m01760c

27. HMR_8773, EC 4.1.2.13
   m01760c <-> m01690c + m01997c

28. HMR_4652, EC 1.3.5.1
   m01862c + m03102m <-> m02943c + m03103m

29. HMR_8743, EC 1.3.5.1
   m01803c + m01862c <-> m01802c + m02943c

30. HMR_8777
   m02154c -> m01596c + m01997c